AGORA2 Yersinia enterocolitica subsp palearctica 556 8265: Ascorbate and aldarate metabolism
Organism: Yersinia enterocolitica subsp palearctica 556 8265
4 reactions and 5 genes.

1. galactarate dehydratase (GALCTD), EC 4.2.1.42
   D-Galactarate => 5-Dehydro-4-deoxy-D-glucarate + H2O  (cytosol)
   Genes: WP_005162597.1 or YEPF_RS01525

2. glucarate dehydratase (GLCRD), EC 4.2.1.40
   D-glucarate(2-) => 5-Dehydro-4-deoxy-D-glucarate + H2O  (cytosol)
   Genes: WP_005157442.1

3. D-glucarate hydro-lyase (GLCRHL), EC 4.2.1.40
   D-glucarate(2-) => 2-Dehydro-3-deoxy-D-glucarate + H2O  (cytosol)
   Genes: WP_005157442.1

4. L-Gulono-1,4-lactone lactonohydrolase (LGCN14LACH)
   L-gulono-1,4-lactone + H2O <=> L-gulonate + H+  (cytosol)
   Genes: WP_005163999.1 or WP_005161343.1

Genes: WP_005162597.1, YEPF_RS01525, WP_005157442.1, WP_005163999.1, WP_005161343.1